One subsystem of 1262924.0 (lanl/friendlyNets), a genome-scale metabolic model of Prevotella sp. CAG:279: 3 reactions.
The model file names no subsystems; reactions are grouped by the subsystem or pathway that their identifiers have in BiGG, VMH, KEGG or MetaCyc, so a group may be only a fragment of its pathway.

reaction | equation | compartment | EC | gene rule | PMID
rxn42332_c0 | (2R)-2-azaniumyl-4-{[(2R)-2-azaniumyl-2-carboxylatoethyl]sulfanyl}butanoate -> Homocysteine + Dehydroalanine | cytosol | - | - | -
rxn41492_c0 | Dehydroalanine -> 2-iminiopropanoate | cytosol | - | - | -
rxn44493_c0 | H2O + 2-iminiopropanoate -> NH3 + Pyruvate | cytosol | - | - | -

Subsystem: L-methionine biosynthesis I